Riboflavin, FMN and FAD metabolism in Helicobacter pylori 26695
Subsystem of Helicobacter pylori 26695 SEED model (ModelSEED/ProjectNotebooks), a genome-scale metabolic model of Helicobacter pylori 26695. It holds 8 reactions and 6 genes.

reaction | equation | compartment | EC | gene rule | PMID
rxn00300: GTP 7,8-8,9-dihydrolase (pyrophosphate-forming) | 3 H2O + GTP => PPi + Formate + H+ + 2,5-Diamino-6-(5'-phosphoribosylamino)-4-pyrimidineone | cytosol | 3.5.4.25 | peg.793 and peg.795 | -
rxn02475: 2,5-Diamino-6-hydroxy-4-(5-phosphoribosylamino)-pyrimidine | H2O + H+ + 2,5-Diamino-6-(5'-phosphoribosylamino)-4-pyrimidineone => NH3 + 5-Amino-6--5-phosphoribosylaminouracil | cytosol | 3.5.4.26 | peg.1492 | -
rxn02474: 5-amino-6-(5-phosphoribitylamino)uracil:NADP+ 1'-oxidoreductase | NADP + 5-Amino-6--5-phosphoribitylaminouracil <=> NADPH + H+ + 5-Amino-6--5-phosphoribosylaminouracil | cytosol | 1.1.1.193 | peg.1492 | -
rxn05040: 3,4-Dihydroxy-2-butanone 4-phosphate synthase | D-Ribulose5-phosphate => Formate + H+ + 3-4-dihydroxy-2-butanone4-phosphate | cytosol | 4.1.99.12 | peg.793 and peg.795 | -
rxn03080: 6,7-Dimethyl-8-(1-D-ribityl)lumazine:6,7-dimethyl-8-(1-D-ribityl) | 4--1-D-Ribitylamino-5-aminouracil + 3-4-dihydroxy-2-butanone4-phosphate <=> 2 H2O + Phosphate + H+ + 6-7-Dimethyl-8--1-D-ribityllumazine | cytosol | 2.5.1.9 | peg.2 | -
rxn00048: 6,7-Dimethyl-8-(1-D-ribityl)lumazine:6,7-dimethyl-8-(1-D-ribityl) | 2 6-7-Dimethyl-8--1-D-ribityllumazine => Riboflavin + 4--1-D-Ribitylamino-5-aminouracil | cytosol | 2.5.1.9 | peg.1560 | -
rxn00392: ATP:riboflavin 5'-phosphotransferase | ATP + Riboflavin <=> ADP + FMN | cytosol | 2.7.1.26 | peg.1074 | -
rxn00122: ATP:FMN adenylyltransferase | ATP + FMN => PPi + FAD | cytosol | 2.7.7.2 | peg.1074 | -